Achromobacter xylosoxidans GCA_000186185.1 (cristalzucsd/Achromobacter_xylosoxidans): Transport, Outer Membrane Porin
Organism: Achromobacter xylosoxidans
92 reactions and 38 genes.
The model file names no subsystems; reactions are grouped by the subsystem or pathway that their identifiers have in BiGG, VMH, KEGG or MetaCyc, so a group may be only a fragment of its pathway.

1. Meso-2,6-Diaminoheptanedioate transport via diffusion (extracellular to periplasm) (26DAHtex)
   Meso-2,6-Diaminoheptanedioate [extracellular] ⇌ Meso-2,6-Diaminoheptanedioate [periplasm]
   Genes: G_EFV84907__46__1 [EFV84907.1]

2. Acetate transport via diffusion (extracellular to periplasm) (ACtex)
   Acetate [extracellular] ⇌ Acetate [periplasm]
   Genes: G_EFV82502__46__1 [EFV82502.1]

3. L-glutamate transport via diffusion (extracellular to periplasm) (GLUtex)
   L-Glutamate [extracellular] ⇌ L-Glutamate [periplasm]

4. Glycine transport via diffusion (extracellular to periplasm) (GLYtex)
   Glycine [extracellular] ⇌ Glycine [periplasm]

5. Glycerol transport via diffusion (extracellular to periplasm) (GLYCtex)
   Glycerol [extracellular] ⇌ Glycerol [periplasm]

6. Proton transport via diffusion (extracellular to periplasm) (Htex)
   H+ [extracellular] ⇌ H+ [periplasm]

7. H2O transport via diffusion (extracellular to periplasm) (H2Otex)
   H2O [extracellular] ⇌ H2O [periplasm]

8. D-galactonate transport via diffusion (extracellular to periplasm) (GALCTNtex)
   D-Galactonate [extracellular] ⇌ D-Galactonate [periplasm]
   Genes: G_EFV83271__46__1 [EFV83271.1] or G_EFV85817__46__1 [EFV85817.1] or G_EFV86577__46__1 [EFV86577.1] or G_EFV85598__46__1 [EFV85598.1]

9. D-glucosamine transport via diffusion (extracellular to periplasm) (GAMtex)
   D-Glucosamine [extracellular] ⇌ D-Glucosamine [periplasm]

10. Gamma-butyrobetaine transport via diffusion (extracellular to periplasm) (GBBTNtex)
   Gamma-butyrobetaine [extracellular] ⇌ Gamma-butyrobetaine [periplasm]
   Genes: G_EFV82551__46__1 [EFV82551.1]

11. L-lactate transport via diffusion (extracellular to periplasm) (L_LACtex)
   L-Lactate [extracellular] ⇌ L-Lactate [periplasm]

12. L-histidine transport via diffusion (extracellular to periplasm) (HIStex)
   L-Histidine [extracellular] ⇌ L-Histidine [periplasm]
   Genes: G_EFV83102__46__1 [EFV83102.1]

13. Hexanoate transport via diffusion (extracellular to periplasm) (HXAtex)
   Hexanoate (n-C6:0) [extracellular] ⇌ Hexanoate (n-C6:0) [periplasm]

14. Hypoxanthine transport via diffusion (extracellular to periplasm) (HYXNtex)
   Hypoxanthine [extracellular] ⇌ Hypoxanthine [periplasm]

15. L-isoleucine transport via diffusion (extracellular to periplasm) (ILEtex)
   L-Isoleucine [extracellular] ⇌ L-Isoleucine [periplasm]

16. Inositol transport via diffusion (extracellular to periplasm) (INSTtex)
   Myo-Inositol [extracellular] ⇌ Myo-Inositol [periplasm]
   Genes: G_EFV83098__46__1 [EFV83098.1]

17. Potassium transport via diffusion (extracellular to periplasm) (Ktex)
   Potassium [extracellular] ⇌ Potassium [periplasm]

18. D-gluconate transport via diffusion (extracellular to periplasm) (GLCNtex)
   D-Gluconate [extracellular] ⇌ D-Gluconate [periplasm]

19. L-glutamine transport via diffusion (extracellular to periplasm) (GLNtex)
   L-Glutamine [extracellular] ⇌ L-Glutamine [periplasm]

20. Oxygen transport via diffusion (extracellular to periplasm) (O2tex)
   O2 [extracellular] ⇌ O2 [periplasm]

21. L-aspartate transport via diffusion (extracellular to periplasm) (ASPtex)
   L-Aspartate [extracellular] ⇌ L-Aspartate [periplasm]

22. L-phenylalanine transport via diffusion (extracellular to periplasm) (PHEtex)
   L-Phenylalanine [extracellular] ⇌ L-Phenylalanine [periplasm]

23. Phosphate transport via diffusion (extracellular to periplasm) (PItex)
   Phosphate [extracellular] ⇌ Phosphate [periplasm]

24. L-lysine transport via diffusion (extracellular to periplasm) (LYStex)
   L-Lysine [extracellular] ⇌ L-Lysine [periplasm]

25. D-fructose transport via diffusion (extracellular to periplasm) (FRUtex)
   D-Fructose [extracellular] ⇌ D-Fructose [periplasm]

26. Fumarate transport via diffusion (extracellular to periplasm) (FUMtex)
   Fumarate [extracellular] ⇌ Fumarate [periplasm]

27. Iron (II) transport via diffusion (extracellular to periplasm) (FE2tex)
   Fe2+ [extracellular] ⇌ Fe2+ [periplasm]
   Genes: G_EFV86528__46__1 [EFV86528.1] or G_EFV83516__46__1 [EFV83516.1]

28. Nitrite transport via diffusion (extracellular to periplasm) (NO2tex)
   Nitrite [extracellular] ⇌ Nitrite [periplasm]
   Genes: G_EFV85625__46__1 [EFV85625.1] or G_EFV85624__46__1 [EFV85624.1]

29. Pantothenate transport via diffusion (extracellular to periplasm) (PNTOtex)
   (R)-Pantothenate [extracellular] ⇌ (R)-Pantothenate [periplasm]

30. Urea transport via diffusion (extracellular to periplasm) (UREAtex)
   Urea [extracellular] ⇌ Urea [periplasm]

31. L-valine transport via diffusion (extracellular to periplasm) (VALtex)
   L-Valine [extracellular] ⇌ L-Valine [periplasm]

32. Phosphonate transport via diffusion (extracellular to periplasm) (PPTtex)
   Phosphonate [extracellular] ⇌ Phosphonate [periplasm]
   Genes: G_EFV86728__46__1 [EFV86728.1]

33. L-serine transport via diffusion (extracellular to periplasm) (SERtex)
   L-Serine [extracellular] ⇌ L-Serine [periplasm]

34. Nitric oxide transport via diffusion (extracellular to periplasm) (NOtex)
   Nitric oxide [extracellular] ⇌ Nitric oxide [periplasm]

35. Nitrious oxide transport via diffusion (extracellular to periplasm) (N2Otex)
   Nitrous oxide [extracellular] ⇌ Nitrous oxide [periplasm]

36. Phenethylamine transport via diffusion (extracellular to periplasm) (PEAMNtex)
   Phenethylamine [extracellular] ⇌ Phenethylamine [periplasm]

37. Sulfite transport via diffusion (extracellular to periplasm) (SO3tex)
   Sulfite [extracellular] ⇌ Sulfite [periplasm]
   Genes: G_EFV87723__46__1 [EFV87723.1]

38. Sulfate transport via diffusion (extracellular to periplasm) (SO4tex)
   Sulfate [extracellular] ⇌ Sulfate [periplasm]

39. Succinate transport via diffusion (extracellular to periplasm) (SUCCtex)
   Succinate [extracellular] ⇌ Succinate [periplasm]

40. Citrate transport via diffusion (extracellular to periplasm) (CITtex)
   Citrate [extracellular] ⇌ Citrate [periplasm]
   Genes: G_EFV82654__46__1 [EFV82654.1]

41. L-methionine transport via diffusion (extracellular to periplasm) (METtex)
   L-Methionine [extracellular] ⇌ L-Methionine [periplasm]

42. Molybdate transport via diffusion (extracellular to periplasm) (MOBDtex)
   Molybdate [extracellular] ⇌ Molybdate [periplasm]
   Genes: G_EFV86098__46__1 [EFV86098.1]

43. Nickel transport via diffusion (extracellular to periplasm) (NI2tex)
   Nickel [extracellular] ⇌ Nickel [periplasm]

44. Nicotinic acid transport via diffusion (extracellular to periplasm) (NACtex)
   Nicotinate [extracellular] ⇌ Nicotinate [periplasm]

45. Ammonia transport via diffusion (extracellular to periplasm) (NH4tex)
   Ammonium [extracellular] ⇌ Ammonium [periplasm]

46. Hydrogen peroxide transport via diffusion (external) (H2O2tex)
   Hydrogen peroxide [extracellular] ⇌ Hydrogen peroxide [periplasm]

47. Adenine transport via diffusion (extracellular to periplasm) (ADEtex)
   Adenine [extracellular] ⇌ Adenine [periplasm]
   Genes: G_EFV84357__46__1 [EFV84357.1]

48. L-alanine transport via diffusion (extracellular to periplasm) (ALAtex)
   L-Alanine [extracellular] ⇌ L-Alanine [periplasm]

49. L-arabinose transport via diffusion (extracellular to periplasm) (ARBtex)
   L-Arabinose [extracellular] ⇌ L-Arabinose [periplasm]
   Genes: G_EFV83474__46__1 [EFV83474.1]

50. L-ascorbate transport via diffusion (extracellular to periplasm) (ASCBtex)
   L-Ascorbate [extracellular] ⇌ L-Ascorbate [periplasm]

51. Butyrate transport via diffusion (extracellular to periplasm) (BUTtex)
   Butyrate (n-C4:0) [extracellular] ⇌ Butyrate (n-C4:0) [periplasm]

52. Iron (III) transport via diffusion (extracellular to periplasm) (FE3tex)
   Iron (Fe3+) [extracellular] ⇌ Iron (Fe3+) [periplasm]

53. Magnesium (Mg+2) transport via diffusion (extracellular to periplasm) (MG2tex)
   Magnesium [extracellular] ⇌ Magnesium [periplasm]
   Genes: G_EFV84018__46__1 [EFV84018.1]

54. Zinc (Zn+2) transport via diffusion (extracellular to periplasm) (Zn2tex)
   Zinc [extracellular] ⇌ Zinc [periplasm]

55. Cadmium (Cd+2) transport via diffusion (extracellular to periplasm) (CD2tex)
   Cadmium [extracellular] ⇌ Cadmium [periplasm]
   Genes: G_EFV85846__46__1 [EFV85846.1]

56. CO2 transport via diffusion (extracellular to periplasm) (CO2tex)
   CO2 [extracellular] ⇌ CO2 [periplasm]

57. Cobalt (Co+2) transport via diffusion (extracellular to periplasm) (COBALT2tex)
   Co2+ [extracellular] ⇌ Co2+ [periplasm]

58. Cytosine transport via diffusion (extracellular to periplasm) (CSNtex)
   Cytosine [extracellular] ⇌ Cytosine [periplasm]

59. Xanthosine transport via diffusion (extracellular to periplasm) (XTSNtex)
   Xanthosine [extracellular] ⇌ Xanthosine [periplasm]
   Genes: G_EFV87157__46__1 [EFV87157.1]

60. L-cysteine transport via diffusion (extracellular to periplasm) (CYStex)
   L-Cysteine [extracellular] ⇌ L-Cysteine [periplasm]

61. H2s transport via diffusion (extracellular to periplasm) (H2Stex)
   Hydrogen sulfide [extracellular] ⇌ Hydrogen sulfide [periplasm]

62. CMP transport via diffusion (extracellular to periplasm) (CMPtex)
   CMP [extracellular] ⇌ CMP [periplasm]
   Genes: G_EFV85094__46__1 [EFV85094.1] or G_EFV86368__46__1 [EFV86368.1] or G_EFV86276__46__1 [EFV86276.1] or G_EFV83776__46__1 [EFV83776.1]

63. Copper (Cu+2) transport via diffusion (extracellular to periplasm) (CU2tex)
   Copper [extracellular] ⇌ Copper [periplasm]

64. Chloride (Cl-1) transport via diffusion (extracellular to periplasm) (CLtex)
   Chloride [extracellular] ⇌ Chloride [periplasm]

65. Manganese (Mn+2) transport via diffusion (extracellular to periplasm) (MNtex)
   Manganese [extracellular] ⇌ Manganese [periplasm]

66. O-Acetyl-L-serine transport via diffusion (extracellular to periplasm) (ACSERtex)
   O-Acetyl-L-serine [extracellular] ⇌ O-Acetyl-L-serine [periplasm]
   Genes: G_EFV87213__46__1 [EFV87213.1] or G_EFV83176__46__1 [EFV83176.1]

67. Malate transport via diffusion (extracellular to periplasm) (MALtex)
   L-Malate [extracellular] ⇌ L-Malate [periplasm]

68. Thiamine transport via diffusion (extracellular to periplasm) (THMtex)
   Thiamin [extracellular] ⇌ Thiamin [periplasm]

69. L-proline transport via diffusion (extracellular to periplasm) (PROtex)
   L-Proline [extracellular] ⇌ L-Proline [periplasm]

70. L-asparagine transport via diffusion (extracellular to periplasm) (ASNtex)
   L-Asparagine [extracellular] ⇌ L-Asparagine [periplasm]

71. Calcium (Ca+2) transport via diffusion (extracellular to periplasm) (CA2tex), EC 3.6.3.8
   Calcium [extracellular] ⇌ Calcium [periplasm]

72. D-Malate transport via diffusion (extracellular to periplasm) (MALDtex)
   D-Malate [extracellular] ⇌ D-Malate [periplasm]

73. Methanol transport via diffusion (extracellular to periplasm) (MEOHtex)
   Methanol [extracellular] ⇌ Methanol [periplasm]

74. Biotin transport via diffusion (extracellular to periplasm) (BTNtex)
   Biotin [extracellular] ⇌ Biotin [periplasm]
   Genes: G_EFV81781__46__1 [EFV81781.1]

75. Pyridoxal transport via diffusion (extracellular) (PYDXtex)
   Pyridoxal [extracellular] ⇌ Pyridoxal [periplasm]

76. Quinate transport via diffusion (extracellular to periplasm) (QUIN2tex)
   Quinate [extracellular] ⇌ Quinate [periplasm]
   Genes: G_EFV83741__46__1 [EFV83741.1]

77. Nitrate transport via diffusion (extracellular to periplasm) (NO3tex)
   Nitrate [extracellular] ⇌ Nitrate [periplasm]

78. Allantoin transport via diffusion (extracellular to periplasm) (ALLTNtex)
   Allantoin [extracellular] ⇌ Allantoin [periplasm]

79. Ornithine transport via diffusion (extracellular to periplasm) (ORNtex)
   Ornithine [extracellular] ⇌ Ornithine [periplasm]

80. (S)-Propane-1,2-diol transport via diffusion (extracellular to periplasm) (12PPDStex)
   (S)-Propane-1,2-diol [extracellular] ⇌ (S)-Propane-1,2-diol [periplasm]

81. Alpha-ketoglutarate transport via diffusion (extracellular to periplasm) (AKGtex)
   2-Oxoglutarate [extracellular] ⇌ 2-Oxoglutarate [periplasm]

82. Propionate transport via diffusion (PPAtex)
   Propionate (n-C3:0) [extracellular] ⇌ Propionate (n-C3:0) [periplasm]

83. L-threonine transport via diffusion (extracellular to periplasm) (THRtex)
   L-Threonine [extracellular] ⇌ L-Threonine [periplasm]

84. Acetoacetate transport via diffusion (extracellular to periplasm) (ACACtex)
   Acetoacetate [extracellular] ⇌ Acetoacetate [periplasm]

85. Pyruvate transport via diffusion (extracellular to periplasm) (PYRtex)
   Pyruvate [extracellular] ⇌ Pyruvate [periplasm]

86. L-galactonate transport via diffusion (extracellular to periplasm) (GALCTNLtex)
   L-Galactonate [extracellular] ⇌ L-Galactonate [periplasm]
   Genes: G_EFV86859__46__1 [EFV86859.1]

87. Superoxide anion transport via diffusion (extracellular to periplasm) (O2Stex)
   Superoxide anion [extracellular] ⇌ Superoxide anion [periplasm]
   Genes: G_EFV86931__46__1 [EFV86931.1]

88. Tungstate transport via diffusion (extracellular to periplasm) (TUNGStex)
   Tungstate [extracellular] ⇌ Tungstate [periplasm]
   Genes: G_EFV84183__46__1 [EFV84183.1]

89. D-tartrate transport via diffusion (extracellular to periplasm) (TARTRDtex)
   D-tartrate [extracellular] ⇌ D-tartrate [periplasm]
   Genes: G_EFV85019__46__1 [EFV85019.1]

90. Tetracycline transport via diffusion (extracellular to periplasm) (TTRCYCtex)
   Tetracycline [extracellular] ⇌ Tetracycline [periplasm]
   Genes: G_EFV85674__46__1 [EFV85674.1]

91. Sodium transport via diffusion (extracellular to periplasm) (NAtex)
   Sodium [extracellular] ⇌ Sodium [periplasm]
   Genes: G_EFV85082__46__1 [EFV85082.1]

92. D-methionine transport via diffusion (extracellular to periplasm) (METDtex)
   D-Methionine [extracellular] ⇌ D-Methionine [periplasm]
   Genes: G_EFV84486__46__1 [EFV84486.1] or G_EFV83206__46__1 [EFV83206.1]